GCM_P1_P5 (itsamit/GCM): Propanoate metabolism
Organism: an organism or community that the file does not name
22 reactions and 23 genes.
The model file names no subsystems; reactions are grouped by the subsystem or pathway that their identifiers have in BiGG, VMH, KEGG or MetaCyc, so a group may be only a fragment of its pathway.

reaction | equation | compartment | EC | gene rule | PMID
S methylmalonyl CoA carboxy lyase propanoyl CoA forming | H+ + D-methylmalonyl-CoA → CO2 + Propionyl-CoA | c0bsp | 4.1.1.41, 4.1.1.94, 7.2.4.3 | fig|6666666.1000596.peg.1799 | -
(S)-2-Methyl-3-oxopropanoyl-CoA:pyruvate carboxyltransferase | D-methylmalonyl-CoA + Pyruvate ⇌ Propionyl-CoA + Oxaloacetate | c0bsp | 2.1.3.1 | fig|6666666.1000596.peg.423 | -
Malonyl CoA pyruvate carboxytransferase | Malonyl-CoA + Pyruvate ⇌ Acetyl-CoA + Oxaloacetate | c0bsp | 2.1.3.1 | fig|6666666.1000596.peg.423 | -
propanoyl CoA oxaloacetate C propanoyltransferase thioester hydrolysing 1 carboxyethyl forming | H2O + Oxaloacetate + Propionyl-CoA → 2-Methylcitrate + CoA + H+ | c0bsp | 2.3.3.5, 4.1.3.31 | fig|6666666.1000596.peg.4258 or fig|6666666.1000596.peg.3986 | -
2-Hydroxybutane-1,2,3-tricarboxylate hydro-lyase | 2-Methylcitrate ⇌ cis-2-Methylaconitate + H2O | c0bsp | 4.2.1.79 | fig|6666666.1000596.peg.4259 | -
propanoyl CoA formate C propanoyltransferase | CoA + 2-Oxobutyrate ⇌ Formate + Propionyl-CoA | c0bsp | 2.3.1.-, 2.3.1.54 | fig|6666666.1000596.peg.2602 | -
2S 3R 3 hydroxybutane 1 2 3 tricarboxylate pyruvate lyase succinate forming | Methylisocitrate ⇌ Pyruvate + Succinate | c0bsp | 4.1.3.30 | fig|6666666.1000596.peg.4260 | -
3 oxopropanoate NADP plus oxidoreductase CoA malonylating | 3-Oxopropanoate + NADP + CoA ⇌ NADPH + H+ + Malonyl-CoA | c0bsp | 1.2.1.-, 1.2.1.18, 1.2.1.75 | fig|6666666.1000596.peg.622 | -
glycerone phosphate phosphate lyase methylglyoxal forming | Glycerone-phosphate → 2-Oxopropanal + Phosphate | c0bsp | 4.2.3.3 | fig|6666666.1000596.peg.1642 | -
ATP propanoate phosphotransferase | ATP + Propionate ⇌ Propionyl + ADP | c0bsp | 2.7.2.1, 2.7.2.15 | fig|6666666.1000596.peg.4614 or fig|6666666.1000596.peg.3319 | -
(S)-Methylmalonyl-CoA hydrolase | H2O + D-methylmalonyl-CoA ⇌ Methylmalonate + CoA + H+ | c0bsp | 3.1.2.17 | fig|6666666.1000596.peg.2077 | -
2-Hydroxybutyrate:NAD+ oxidoreductase | 2-Hydroxybutyrate + NAD ⇌ NADH + H+ + 2-Oxobutyrate | c0bsp | 1.1.1.27 | fig|6666666.1000596.peg.3969 | -
2S 3R 3 hydroxybutane 1 2 3 tricarboxylate pyruvate lyase succinate forming | Methylisocitrate ⇌ Pyruvate + Succinate | c0ml | 4.1.3.30 | fig|6666666.1000594.peg.1864 | -
Malonyl CoA pyruvate carboxytransferase | Pyruvate + Malonyl-CoA ⇌ Acetyl-CoA + Oxaloacetate | c0ml | 2.1.3.1 | fig|6666666.1000594.peg.2020 | -
(S)-2-Methyl-3-oxopropanoyl-CoA:pyruvate carboxyltransferase | D-methylmalonyl-CoA + Pyruvate ⇌ Propionyl-CoA + Oxaloacetate | c0ml | 2.1.3.1 | fig|6666666.1000594.peg.2020 | -
propanoyl CoA oxaloacetate C propanoyltransferase thioester hydrolysing 1 carboxyethyl forming | H2O + Oxaloacetate + Propionyl-CoA → 2-Methylcitrate + CoA + H+ | c0ml | 2.3.3.5, 4.1.3.31 | fig|6666666.1000594.peg.1863 or fig|6666666.1000594.peg.661 | -
2-Hydroxybutane-1,2,3-tricarboxylate hydro-lyase | 2-Methylcitrate ⇌ cis-2-Methylaconitate + H2O | c0ml | 4.2.1.79 | fig|6666666.1000594.peg.1865 | -
(2S,3R)-3-Hydroxybutane-1,2,3-tricarboxylate hydro-lyase | Methylisocitrate ⇌ H2O + cis-2-Methylaconitate | c0ml | 4.2.1.99 | fig|6666666.1000594.peg.1978 | -
propanoyl CoA phosphate propanoyltransferase | Phosphate + Propionyl-CoA ⇌ Propionyl + CoA | c0ml | 2.3.1.-, 2.3.1.222, 2.3.1.8 | fig|6666666.1000594.peg.691 | -
ATP propanoate phosphotransferase | Propionate + ATP ⇌ ADP + Propionyl | c0ml | 2.7.2.1, 2.7.2.15 | fig|6666666.1000594.peg.692 | -
3 oxopropanoate NADP plus oxidoreductase CoA malonylating | NADP + CoA + 3-Oxopropanoate ⇌ NADPH + H+ + Malonyl-CoA | c0ml | 1.2.1.-, 1.2.1.18, 1.2.1.75 | fig|6666666.1000594.peg.1523 | -
2-Hydroxybutyrate:NAD+ oxidoreductase | 2-Hydroxybutyrate + NAD ⇌ NADH + H+ + 2-Oxobutyrate | c0ml | 1.1.1.27 | fig|6666666.1000594.peg.1039 | -

Genes: fig|6666666.1000596.peg.423, fig|6666666.1000596.peg.4258, fig|6666666.1000596.peg.3986, fig|6666666.1000596.peg.1799, fig|6666666.1000596.peg.4260, fig|6666666.1000596.peg.2602, fig|6666666.1000596.peg.622, fig|6666666.1000596.peg.1642, fig|6666666.1000596.peg.4259, fig|6666666.1000596.peg.4614, fig|6666666.1000596.peg.3319, fig|6666666.1000596.peg.2077, fig|6666666.1000596.peg.3969, fig|6666666.1000594.peg.2020, fig|6666666.1000594.peg.1863, fig|6666666.1000594.peg.661, fig|6666666.1000594.peg.1864, fig|6666666.1000594.peg.1523, fig|6666666.1000594.peg.691, fig|6666666.1000594.peg.1865, fig|6666666.1000594.peg.692, fig|6666666.1000594.peg.1978, fig|6666666.1000594.peg.1039